Path2Models BMID000000142803: One carbon pool by folate
Organism: Candidatus Kinetoplastibacterium desouzaii TCC079E
18 reactions and 7 genes.
The model assigns no subsystems; reactions are grouped by the KEGG pathway of their KEGG reaction, so a group may be only a fragment of its pathway. Arrows are two-way because the pipeline did not curate directions.

- (6R)-5,10-methylenetetrahydrofolate + dUMP <-> dTMP + dihydrofolate(2-) in the intracellular. 5,10-Methylenetetrahydrofolate:dUMP C-methyltransferase (EC 2.1.1.45), encoded by CDSE_0306. KEGG R02101.
- H(+) + NADH(2-) + dihydrofolate(2-) <-> (6S)-5,6,7,8-tetrahydrofolate + NAD(+) in the intracellular. 5,6,7,8-tetrahydrofolate:NAD+ oxidoreductase (EC 1.5.1.3), encoded by CDSE_0305. KEGG R00936.
- H(+) + NADH(2-) + folate <-> dihydrofolate(2-) + NAD(+) in the intracellular. dihydrofolate:NAD+ oxidoreductase (EC 1.5.1.3), encoded by CDSE_0305. KEGG R02235.
- H(+) + dihydrofolate(2-) + NADPH <-> NADP(+) + (6S)-5,6,7,8-tetrahydrofolate in the intracellular. 5,6,7,8-tetrahydrofolate:NADP+ oxidoreductase (EC 1.5.1.3), encoded by CDSE_0305. KEGG R00939.
- H(+) + NADPH + folate <-> dihydrofolate(2-) + NADP(+) in the intracellular. dihydrofolate:NADP+ oxidoreductase (EC 1.5.1.3), encoded by CDSE_0305. KEGG R02236.
- (6R)-5,10-methylenetetrahydrofolate + NADP(+) <-> (6R)-5,10-methenyltetrahydrofolate + NADPH in the intracellular. 5,10-methylenetetrahydrofolate:NADP+ oxidoreductase (EC 1.5.1.5), encoded by CDSE_0546. KEGG R01220.
- H2O + N(1)-(5-phospho-D-ribosyl)glycinamide(1-) + (6R)-5,10-methenyltetrahydrofolate <-> 2 H(+) + N(2)-formyl-N(1)-(5-phospho-D-ribosyl)glycinamide(2-) + (6S)-5,6,7,8-tetrahydrofolate in the intracellular. R04326 (EC 2.1.2.2), encoded by CDSE_0472. KEGG R04326.
- H(+) + N(2)-formyl-N(1)-(5-phospho-D-ribosyl)glycinamide(2-) + (6S)-5,6,7,8-tetrahydrofolate <-> 10-formyltetrahydrofolate(2-) + N(1)-(5-phospho-D-ribosyl)glycinamide(1-) in the intracellular. 10-Formyltetrahydrofolate:5'-phosphoribosylglycinamide formyltransferase (EC 2.1.2.2), encoded by CDSE_0472 or CDSE_0838. KEGG R04325.
- 10-formyltetrahydrofolate(2-) + 5-amino-1-(5-phospho-D-ribosyl)imidazole-4-carboxamide(2-) <-> 5-formamido-1-(5-phospho-D-ribosyl)imidazole-4-carboxamide(2-) + (6S)-5,6,7,8-tetrahydrofolate in the intracellular. 10-Formyltetrahydrofolate:5'-phosphoribosyl-5-amino-4-imidazolecarboxamide formyltransferase (EC 2.1.2.3), encoded by CDSE_0838 or CDSE_0472. KEGG R04560.
- (6R)-5,10-methylenetetrahydrofolate + H2O + glycine <-> L-serine + (6S)-5,6,7,8-tetrahydrofolate in the intracellular. 5,10-Methylenetetrahydrofolate:glycine hydroxymethyltransferase (EC 2.1.2.1), encoded by CDSE_0028. KEGG R00945.
- (6S)-5,6,7,8-tetrahydrofolate + N-formylmethionyl-tRNA(fMet) <-> 10-formyltetrahydrofolate(2-) + Met-tRNA(Met) in the intracellular. 10-Formyltetrahydrofolate:L-methionyl-tRNA N-formyltransferase (EC 2.1.2.9), encoded by CDSE_0075. KEGG R03940.
- H2O + (6R)-5,10-methenyltetrahydrofolate <-> H(+) + 10-formyltetrahydrofolate(2-) in the intracellular. 5,10-Methenyltetrahydrofolate 5-hydrolase (decyclizing) (EC 3.5.4.9, 6.3.4.3), encoded by CDSE_0546. KEGG R01655.
- ATP + formate + (6S)-5,6,7,8-tetrahydrofolate <-> 10-formyltetrahydrofolate(2-) + ADP + phosphate in the intracellular. Formate:tetrahydrofolate ligase (ADP-forming) (EC 3.5.4.9, 6.3.4.3), encoded by CDSE_0472 or CDSE_0838. KEGG R00943.
- 2 H(+) + 2 NADH(2-) + folate <-> (6S)-5,6,7,8-tetrahydrofolate + 2 NAD(+) in the intracellular. 5,6,7,8-tetrahydrofolate:NAD+ oxidoreductase (EC 1.5.1.3), encoded by CDSE_0305. KEGG R00937.
- (6R)-5,10-methylenetetrahydrofolate + NAD(+) <-> NADH(2-) + (6R)-5,10-methenyltetrahydrofolate in the intracellular. 5,10-methylenetetrahydrofolate:NAD+ oxidoreductase (EC 1.5.1.15, 1.5.1.5), encoded by CDSE_0546. KEGG R01218.
- 2 H(+) + 2 NADPH + folate <-> 2 NADP(+) + (6S)-5,6,7,8-tetrahydrofolate in the intracellular. 5,6,7,8-tetrahydrofolate:NADP+ oxidoreductase (EC 1.5.1.3), encoded by CDSE_0305. KEGG R00940.
- D-alanine zwitterion + (6R)-5,10-methylenetetrahydrofolate + H2O <-> 2-methylserine zwitterion + (6S)-5,6,7,8-tetrahydrofolate in the intracellular. 5,10-Methylenetetrahydrofolate:D-alanine 2-hydroxymethyltransferase (EC 2.1.2.7), encoded by CDSE_0028. KEGG R01225.
- NH4(+) + dihydrolipoylprotein + (6R)-5,10-methylenetetrahydrofolate <-> (6S)-5,6,7,8-tetrahydrofolate + S(8)-aminomethyldihydrolipoylprotein in the intracellular. S-aminomethyldihydrolipoylprotein:(6S)-tetrahydrofolate aminomethyltransferase (ammonia-forming) (EC 2.1.2.10), encoded by CDSE_0028. KEGG R04125.